AGORA2 Escherichia coli EC1865: Lysine metabolism
Organism: Escherichia coli EC1865
21 reactions and 23 genes.

reaction | equation | compartment | EC | gene rule | PMID
ACCOALYS2: Lysine biosynthesis AAA pathway 2/AcetylCoA to Lysine | N2-Acetyl-L-aminoadipyl-delta-phosphate + NADPH => N2-Acetyl-L-aminoadipate semialdehyde + NADP+ + phosphate | cytosol | - | BD95_RS24375 or WP_000799956.1 or WP_001289165.1 | -
CELYSOR: N2-(D-1-carboxylethyl)-L-lysine:NADP+ oxidoreductase (L-lysine-forming) | H2O + Lysopine + NADP+ <=> H+ + L-lysine + NADPH + Pyruvate | cytosol | - | BD95_RS04080 or WP_001295331.1 | -
LYSAM: Lysine 2,3-aminomutase (EC 5.4.3.2) | L-lysine <=> (3S)-3,6-Diaminohexanoate | cytosol | 5.4.3.2 | BD95_RS28710 | -
LYSDC: lysine decarboxylase | H+ + L-lysine => 1,5-Diaminopentane + CO2 | cytosol | 4.1.1.18 | (WP_000978647.1 or WP_001295380.1) or BD95_RS28370 or BD95_RS02840 | -
DAPAT: Cadaverine aminotranferase | 1,5-Diaminopentane + 2-Oxoglutarate => L-glutamate + H2O + H+ + Piperideine | cytosol | - | - | -
APTNAT: 5-aminopentanoate:2-oxoglutarate aminotransferase | 5-Aminopentanoate + 2-Oxoglutarate <=> L-glutamate + 5-Oxopentanoate | cytosol | 2.6.1.48 | - | -
SDPTA: succinyldiaminopimelate transaminase | 2-Oxoglutarate + N-Succinyl-LL-2,6-diaminoheptanedioate <=> L-glutamate + N-Succinyl-2-L-amino-6-oxoheptanedioate | cytosol | 2.6.1.17 | 1005550.3.4348_8.peg | -
OXPTNDH: glutarate-semialdehyde:NAD+ oxidoreductase | H2O + NAD+ + 5-Oxopentanoate <=> Glutarate + 2 H+ + NADH | cytosol | 1.2.1.20 | - | -
GLCOAS: glutaryl-CoA synthetase | ATP + CoA + Glutarate => ADP + glutaryl-CoA(5-) + phosphate | cytosol | 6.2.1.6 | - | -
PPRDNDH: Piperideine dehydrogenase | 2 H2O + NAD+ + Piperideine => 5-Aminopentanoate + H+ + NADH | cytosol | 1.5.1 | - | -
LYSR: Lysine racemase | L-lysine <=> D-lysine | cytosol | - | BD95_RS17995 or BD95_RS26685 | -
DAHAM: D-2,6-Diaminohexanoic acid 5,6-aminomutase | D-lysine <=> 2,5-Diaminohexanoate | cytosol | - | WP_000045291.1 | -
4HTHDS: 4-hydroxy-tetrahydrodipicolinate synthase | L-Aspartate 4-semialdehyde + Pyruvate <=> 4-hydroxy-tetrahydrodipicolinate + H2O + H+ | cytosol | - | 1005550.3.3351.peg | -
4HTHDR: 4-hydroxy-tetrahydrodipicolinate reductase | 4-hydroxy-tetrahydrodipicolinate + H+ + NADH <=> H2O + NAD+ + 2,3,4,5-Tetrahydrodipicolinate | cytosol | - | 1005550.3.283.peg | -
THDPS: tetrahydrodipicolinate succinylase | H2O + Succinyl-CoA + 2,3,4,5-Tetrahydrodipicolinate => CoA + N-Succinyl-2-L-amino-6-oxoheptanedioate | cytosol | 2.3.1.117 | 1005550.3.427.peg | -
DAPDA: N-acetyl-L,L-diaminopimelate deacetylase | H2O + N6-Acetyl-LL-2,6-diaminoheptanedioate <=> LL-2,6-Diaminoheptanedioate + Acetate | cytosol | 3.5.1.47 | 1005550.3.4842_17.peg | -
DAPE: diaminopimelate epimerase | LL-2,6-Diaminoheptanedioate <=> meso-2,6-Diaminoheptanedioate | cytosol | 5.1.1.7 | BD95_RS26500 or WP_001160654.1 | -
DAPDC: diaminopimelate decarboxylase | meso-2,6-Diaminoheptanedioate + H+ => CO2 + L-lysine | cytosol | 4.1.1.20 | 1005550.3.2981_21.peg | -
HMR_6975: HMR 6975 | S-Adenosyl-L-methionine + Peptidyl-L-lysine => Protein N6-Methyl-L-Lysine + S-Adenosyl-L-homocysteine | cytosol | 2.1.1.43 | BD95_RS17470 | -
HMR_6976: S-Adenosyl-L-Methionine:Cytochrome-C-L-Lysine N6-Methyltransferase | Protein N6-Methyl-L-Lysine + S-Adenosyl-L-methionine => Protein N6,N6-dimethyl-L-lysine + S-Adenosyl-L-homocysteine | cytosol | 2.1.1.43 | BD95_RS17470 | -
SDPDS: succinyl-diaminopimelate desuccinylase | H2O + N-Succinyl-LL-2,6-diaminoheptanedioate => LL-2,6-Diaminoheptanedioate + Succinate | cytosol | 3.5.1.18 | 1005550.3.3342.peg | -

Genes: 1005550.3.283.peg, 1005550.3.3351.peg, BD95_RS24375, WP_000799956.1, WP_001289165.1, BD95_RS04080, WP_001295331.1, WP_000045291.1, 1005550.3.4842_17.peg, 1005550.3.2981_21.peg, BD95_RS26500, WP_001160654.1, BD95_RS17470, BD95_RS28710, WP_000978647.1, WP_001295380.1, BD95_RS28370, BD95_RS02840, BD95_RS17995, BD95_RS26685, 1005550.3.3342.peg, 1005550.3.4348_8.peg, 1005550.3.427.peg